ATP-driven transport in an organism or community that the file does not name
Subsystem of AA6 (Toepfer-Lab/C7-maize-syncom), a genome-scale metabolic model of an organism or community that the file does not name. It holds 11 reactions and 19 genes.
The model file names no subsystems; reactions are grouped by the subsystem or pathway that their identifiers have in BiGG, VMH, KEGG or MetaCyc, so a group may be only a fragment of its pathway.

reaction | equation | compartment | EC | gene rule | PMID
L-arginine transport via ABC system | L-Arginine [extracellular space] + ATP [cytosol] + H2O [cytosol] => ADP [cytosol] + L-Arginine [cytosol] + H+ [cytosol] + Phosphate [cytosol] | several | 3.6.3.21 | WP_079215004.1 or WP_079215005.1 or WP_079216229.1 or WP_079217485.1 or (WP_079214310.1 and WP_079215780.1) | -
L-asparagine transport via ABC system | L-Asparagine [extracellular space] + ATP [cytosol] + H2O [cytosol] => ADP [cytosol] + L-Asparagine [cytosol] + H+ [cytosol] + Phosphate [cytosol] | several | - | WP_079215004.1 or WP_079215005.1 or WP_079217485.1 | -
Glycine transport via ABC system | ATP [cytosol] + Glycine [extracellular space] + H2O [cytosol] => ADP [cytosol] + Glycine [cytosol] + H+ [cytosol] + Phosphate [cytosol] | several | - | WP_079215004.1 or WP_079215005.1 or WP_079217485.1 | -
L-lysine transport via ABC system | ATP [cytosol] + H2O [cytosol] + L-Lysine [extracellular space] => ADP [cytosol] + H+ [cytosol] + L-Lysine [cytosol] + Phosphate [cytosol] | several | 3.6.3.21 | WP_079215004.1 or WP_079215005.1 or WP_079217485.1 or WP_079217996.1 | -
NAabc | ATP [cytosol] + H2O [cytosol] + Sodium [extracellular space] => ADP [cytosol] + H+ [cytosol] + Sodium [cytosol] + Phosphate [cytosol] | several | - | WP_079218092.1 | -
NO3abc | ATP [cytosol] + H2O [cytosol] + Nitrate [extracellular space] => ADP [cytosol] + H+ [cytosol] + Nitrate [cytosol] + Phosphate [cytosol] | several | - | WP_079218436.1 or WP_079218498.1 or WP_079219374.1 or (WP_079214547.1 and WP_079218962.1 and WP_079218964.1) | -
PHEabc | ATP [cytosol] + H2O [cytosol] + L-Phenylalanine [extracellular space] => ADP [cytosol] + H+ [cytosol] + L-Phenylalanine [cytosol] + Phosphate [cytosol] | several | - | WP_079215004.1 or WP_079215005.1 or WP_079217485.1 | -
L-serine transport via ABC system | ATP [cytosol] + H2O [cytosol] + L-Serine [extracellular space] => ADP [cytosol] + H+ [cytosol] + Phosphate [cytosol] + L-Serine [cytosol] | several | - | WP_079215004.1 or WP_079215005.1 or WP_079217485.1 | -
L-threonine transport via ABC system | ATP [cytosol] + H2O [cytosol] + L-Threonine [extracellular space] => ADP [cytosol] + H+ [cytosol] + Phosphate [cytosol] + L-Threonine [cytosol] | several | - | WP_079215004.1 or WP_079215005.1 or WP_079217485.1 or (WP_079214516.1 and WP_079214517.1 and WP_079214518.1 and WP_079216177.1 and WP_079216868.1) | -
TRPabc | ATP [cytosol] + H2O [cytosol] + L-Tryptophan [extracellular space] => ADP [cytosol] + H+ [cytosol] + Phosphate [cytosol] + L-Tryptophan [cytosol] | several | - | WP_079215004.1 or WP_079215005.1 or WP_079217485.1 | -
TYRabc | ATP [cytosol] + H2O [cytosol] + L-Tyrosine [extracellular space] => ADP [cytosol] + H+ [cytosol] + Phosphate [cytosol] + L-Tyrosine [cytosol] | several | - | WP_079215004.1 or WP_079215005.1 or WP_079217485.1 | -

Genes: WP_079215004.1, WP_079215005.1, WP_079216229.1, WP_079217485.1, WP_079214310.1, WP_079215780.1, WP_079217996.1, WP_079218092.1, WP_079218436.1, WP_079218498.1, WP_079219374.1, WP_079214547.1, WP_079218962.1, WP_079218964.1, WP_079214516.1, WP_079214517.1, WP_079214518.1, WP_079216177.1, WP_079216868.1